Starch and sucrose metabolism in Moranella endobia (strain PCIT)
Subsystem of Path2Models BMID000000141540, a genome-scale metabolic model of Moranella endobia (strain PCIT). It holds 1 reaction and 2 genes.
The model assigns no subsystems; reactions are grouped by the KEGG pathway of their KEGG reaction, so a group may be only a fragment of its pathway. Arrows are two-way because the pipeline did not curate directions.

1. alpha-D-Glucose 6-phosphate ketol-isomerase, EC 5.3.1.9
   beta-D-fructofuranose 6-phosphate(2-) ⇌ alpha-D-glucose 6-phosphate(2-)  (intracellular)
   Genes: MEPCIT_116 or MetaCyc_GHNJ_120_MONOMER

Genes: MEPCIT_116, MetaCyc_GHNJ_120_MONOMER